L-histidine biosynthesis in an organism or community that the file does not name
Subsystem of 4_gapfilling_aucome (AuReMe/MeneVal), a genome-scale metabolic model of an organism or community that the file does not name. It holds 10 reactions and 8 genes.

reaction | equation | compartment | EC | gene rule | PMID
ATP phosphoribosyltransferase | 1-(5-phospho-β-D-ribosyl)-ATP + diphosphate ⇌ ATP + 5-phospho-α-D-ribose 1-diphosphate | cytosol | - | c2546 | -
Histidinol-phosphate aminotransferase | L-histidinol phosphate + 2-oxoglutarate ⇌ 3-(imidazol-4-yl)-2-oxopropyl phosphate + L-glutamate | cytosol | - | c2548 | -
L-Histidinol-phosphate phosphohydrolase | L-histidinol phosphate + H2O → histidinol + phosphate | cytosol | - | c2549 | -
Histidinol dehydrogenase | histidinol + NAD+ ⇌ H+ + histidinal + NADH | cytosol | - | c2547 | -
Histidinol dehydrogenase | histidinal + H2O + NAD+ → 2 H+ + L-histidine + NADH | cytosol | - | c2547 | -
Phosphoribosyl-ATP pyrophosphohydrolase | 1-(5-phospho-β-D-ribosyl)-ATP + H2O → 1-(5-phospho-β-D-ribosyl)-AMP + diphosphate + H+ | cytosol | - | c2553 | -
1-(5-phospho-D-ribosyl)-AMP 1,6-hydrolase | 1-(5-phospho-β-D-ribosyl)-AMP + H2O → 1-(5-phospho-β-D-ribosyl)-5-[(5-phosphoribosylamino)methylideneamino]imidazole-4-carboxamide | cytosol | - | c2553 | -
1-(5-phosphoribosyl)-5-[(5- phosphoribosylamino)methylideneamino] imidazole-4-carboxamide isomerase | 1-(5-phospho-β-D-ribosyl)-5-[(5-phosphoribosylamino)methylideneamino]imidazole-4-carboxamide → phosphoribulosylformimino-AICAR-phosphate | cytosol | - | c2551 | -
Imidazole glycerol phosphate synthase | phosphoribulosylformimino-AICAR-phosphate + L-glutamine → H+ + L-glutamate + D-erythro-1-(imidazol-4-yl)-glycerol 3-phosphate + 5-amino-1-(5-phospho-D-ribosyl)imidazole-4-carboxamide | cytosol | - | (c2552) or (c2550) | -
D-erythro-1-(Imidazol-4-yl)glycerol 3-phosphate hydro-lyase | D-erythro-1-(imidazol-4-yl)-glycerol 3-phosphate → H2O + 3-(imidazol-4-yl)-2-oxopropyl phosphate | cytosol | - | c2549 | -